AGORA2 Streptococcus pneumoniae GA17484: Plant polysaccharide degradation
Organism: Streptococcus pneumoniae GA17484
8 reactions and 2 genes.

reaction | equation | compartment | EC | gene rule | PMID
GALS3: a-galactosidase (melibiose) | H2O + Melibiose -> D-Galactose + D-glucose | cytosol | 3.2.1.22 | CN38_RS13020 or CN38_RS06930 | -
STYSGH: a-galactosidase (stachyose) | H2O + Stachyose <-> D-Galactose + Raffinose | cytosol | 3.2.1.22 | CN38_RS06930 or CN38_RS13020 | -
RAFGH: Raffinose galactohydrolase | H2O + Raffinose -> D-Galactose + Sucrose | cytosol | 3.2.1.22 | CN38_RS06930 or CN38_RS13020 | -
SUCR: sucrose hydrolyzing enzyme | H2O + Sucrose -> D-Fructose + D-glucose | cytosol | 3.2.1.26 | - | -
INULINASE: Inulin degradation by beta-2->1-fructanase | 29 H2O + Chicory inulin -> 29 D-Fructose + D-glucose | cytosol | - | - | -
KESTOASEe: Beta-2-1 fructan degradation, extracellular | 2 H2O + Kestose (2 fru, 1 glc inulin-type fructo-oligosaccharide) -> 2 D-Fructose + D-glucose | extracellular space | 3.2.1.65 | - | -
KESTOPTASEe: Beta-2-1 fructan degradation, extracellular | 4 H2O + Kestopentaose (4 fru, 1 glc inulin-type fructo-oligosaccharide) -> 4 D-Fructose + D-glucose | extracellular space | 3.2.1.65 | - | -
KESTOTTRASEe: Beta-2-1 fructan degradation, extracellular | 3 H2O + Kestotetraose (3 fru, 1 glc inulin-type fructo-oligosaccharide) -> 3 D-Fructose + D-glucose | extracellular space | 3.2.1.65 | - | -